A KEGG organism pathway
Organism: Lacticaseibacillus paracasei subsp. paracasei 8700:2 (Prokaryotes > Bacteria > Bacilli > Lacticaseibacillus)
The steps and any description are KEGG's general ones. This genome's genes are matched to them by orthology.

[Reaction sequence 1]
(1) beta-D-Glucose 6-phosphate <=> D-Glucono-1,5-lactone 6-phosphate. beta-D-Glucose 6-phosphate + NADP+ <=> D-Glucono-1,5-lactone 6-phosphate + NADPH + H+ (R02736, EC 1.1.1.363, 1.1.1.49). Catalysed by glucose-6-phosphate 1-dehydrogenase: LBPG_02841. Alternatively: beta-D-Glucose 6-phosphate + NAD+ <=> D-Glucono-1,5-lactone 6-phosphate + NADH + H+ (R10907, EC 1.1.1.363). Catalysed by glucose-6-phosphate 1-dehydrogenase: LBPG_02841.
(2) D-Glucono-1,5-lactone 6-phosphate <=> 6-Phospho-D-gluconate. D-Glucono-1,5-lactone 6-phosphate + H2O <=> 6-Phospho-D-gluconate (R02035, EC 3.1.1.31). Catalysed by 6-phosphogluconolactonase: LBPG_00077.
(3) 6-Phospho-D-gluconate <=> D-Ribulose 5-phosphate. 6-Phospho-D-gluconate + NADP+ <=> D-Ribulose 5-phosphate + CO2 + NADPH + H+ (R01528, EC 1.1.1.44). Catalysed by 6-phosphogluconate dehydrogenase: LBPG_00958, LBPG_01337, LBPG_01797. Alternatively: 6-Phospho-D-gluconate + NAD+ <=> D-Ribulose 5-phosphate + CO2 + NADH + H+ (R10221, EC 1.1.1.343). Catalysed by 6-phosphogluconate dehydrogenase: LBPG_00958, LBPG_01337, LBPG_01797.

[Reaction sequence 2]
(1) Ascorbate <=> L-Ascorbate 6-phosphate. Protein N(pi)-phospho-L-histidine + Ascorbate <=> Protein histidine + L-Ascorbate 6-phosphate (R07671, EC 2.7.1.194). Catalysed by ascorbate PTS system EIIA or EIIAB component: LBPG_01302, LBPG_01307, LBPG_01331; ascorbate PTS system EIIB component: LBPG_01303, LBPG_01329, LBPG_02517; ascorbate PTS system EIIC component: LBPG_01304, LBPG_01330, LBPG_01727, LBPG_02519.
(2) L-Ascorbate 6-phosphate <=> 3-Dehydro-L-gulonate 6-phosphate. L-Ascorbate 6-phosphate + H2O <=> 3-Dehydro-L-gulonate 6-phosphate (R07677, EC 3.1.1.-). Catalysed by L-ascorbate 6-phosphate lactonase: LBPG_01332.
(3) 3-Dehydro-L-gulonate 6-phosphate <=> L-Xylulose 5-phosphate. 3-Dehydro-L-gulonate 6-phosphate + H+ <=> L-Xylulose 5-phosphate + CO2 (R07125, EC 4.1.1.85). Catalysed by 3-dehydro-L-gulonate-6-phosphate decarboxylase: LBPG_01328.
(4) L-Xylulose 5-phosphate <=> L-Ribulose 5-phosphate. L-Ribulose 5-phosphate <=> L-Xylulose 5-phosphate (R03244, EC 5.1.3.22). Catalysed by L-ribulose-5-phosphate 3-epimerase: LBPG_03109.
(5) L-Ribulose 5-phosphate <=> D-Xylulose 5-phosphate (R05850, EC 5.1.3.4). Catalysed by L-ribulose-5-phosphate 4-epimerase: LBPG_01324.

[Reaction sequence 3]
(1) D-Ribulose 5-phosphate + Formaldehyde <=> D-arabino-Hex-3-ulose 6-phosphate (R05338, EC 4.1.2.43). Catalysed by 3-hexulose-6-phosphate synthase: LBPG_03035.
(2) D-arabino-Hex-3-ulose 6-phosphate <=> D-Fructose 6-phosphate (R05339, EC 5.3.1.27). Catalysed by 6-phospho-3-hexuloisomerase: LBPG_03036.
(3) D-Fructose 6-phosphate <=> D-Fructose 1,6-bisphosphate. ATP + D-Fructose 6-phosphate <=> ADP + D-Fructose 1,6-bisphosphate (R00756, EC 2.7.1.11). Catalysed by 6-phosphofructokinase 1: LBPG_00472.
(4) D-Fructose 1,6-bisphosphate <=> D-Glyceraldehyde 3-phosphate. D-Fructose 1,6-bisphosphate <=> Glycerone phosphate + D-Glyceraldehyde 3-phosphate (R01068, EC 4.1.2.13). Catalysed by fructose-bisphosphate aldolase, class II: LBPG_01726, LBPG_02521, LBPG_02539, LBPG_02618.

[Reaction sequence 4]
(1) Acetyl-CoA <=> Acetyl phosphate. Acetyl-CoA + Orthophosphate <=> CoA + Acetyl phosphate (R00230, EC 2.3.1.8). Catalysed by phosphate acetyltransferase: LBPG_00174.
(2) Acetyl phosphate <=> Acetate. ATP + Acetate <=> ADP + Acetyl phosphate (R00315, EC 2.7.2.1). Catalysed by acetate kinase: LBPG_01723, LBPG_02088.

[Reaction sequence 5 (genes listed for only part of it)]
(1) beta-D-Glucose 6-phosphate <=> D-Glucono-1,5-lactone 6-phosphate. Reaction R02736 (LBPG_02841), as in step 1 of reaction sequence 1. Alternatively: Reaction R10907 (LBPG_02841), as in step 1 of reaction sequence 1.
(2) D-Glucono-1,5-lactone 6-phosphate <=> 6-Phospho-D-gluconate. Reaction R02035 (LBPG_00077), as in step 2 of reaction sequence 1.
(3) 6-Phospho-D-gluconate <=> D-Ribulose 5-phosphate. Reaction R01528 (LBPG_00958, LBPG_01337, LBPG_01797), as in step 3 of reaction sequence 1. Alternatively: Reaction R10221 (LBPG_00958, LBPG_01337, LBPG_01797), as in step 3 of reaction sequence 1.
(4) D-Ribulose 5-phosphate <=> D-Xylulose 5-phosphate (R01529, EC 5.1.3.1). Catalysed by ribulose-phosphate 3-epimerase: LBPG_00896.
(5) From the product of step 3: D-Ribulose 5-phosphate <=> D-Ribose 5-phosphate. D-Ribose 5-phosphate <=> D-Ribulose 5-phosphate (R01056, EC 5.3.1.6). Catalysed by ribose 5-phosphate isomerase A: LBPG_01266, LBPG_02239.
(6) D-Ribose 5-phosphate + D-Xylulose 5-phosphate <=> Sedoheptulose 7-phosphate + D-Glyceraldehyde 3-phosphate. Reaction R01641. No gene is listed for this step.
(7) Sedoheptulose 7-phosphate + D-Glyceraldehyde 3-phosphate <=> D-Erythrose 4-phosphate + D-Fructose 6-phosphate. Reaction R08575. No gene is listed for this step.
(8) D-Erythrose 4-phosphate + D-Xylulose 5-phosphate <=> D-Fructose 6-phosphate + D-Glyceraldehyde 3-phosphate. Reaction R01067. No gene is listed for this step.
(9) D-Fructose 6-phosphate <=> alpha-D-Glucose 6-phosphate. alpha-D-Glucose 6-phosphate <=> D-Fructose 6-phosphate (R13199, EC 5.3.1.9). Catalysed by glucose-6-phosphate isomerase: LBPG_00691.
(10) alpha-D-Glucose 6-phosphate <=> beta-D-Glucose 6-phosphate (R02739, EC 5.3.1.9). Catalysed by glucose-6-phosphate isomerase: LBPG_00691.

[Reaction sequence 6 (genes listed for only part of it)]
(1) CO2 + D-Ribulose 1,5-bisphosphate <=> 3-Phospho-D-glycerate. Reaction R00024. No gene is listed for this step.
(2) 3-Phospho-D-glycerate <=> 3-Phospho-D-glyceroyl phosphate. ATP + 3-Phospho-D-glycerate <=> ADP + 3-Phospho-D-glyceroyl phosphate (R01512, EC 2.7.2.3). Catalysed by phosphoglycerate kinase: LBPG_00139.
(3) 3-Phospho-D-glyceroyl phosphate <=> D-Glyceraldehyde 3-phosphate. D-Glyceraldehyde 3-phosphate + Orthophosphate + NAD+ <=> 3-Phospho-D-glyceroyl phosphate + NADH + H+ (R01061, EC 1.2.1.12). Catalysed by glyceraldehyde 3-phosphate dehydrogenase (phosphorylating): LBPG_00138.
(4) D-Glyceraldehyde 3-phosphate <=> Glycerone phosphate (R01015, EC 5.3.1.1). Catalysed by triosephosphate isomerase (TIM): LBPG_00140, LBPG_01289.
(5) D-Glyceraldehyde 3-phosphate + Glycerone phosphate <=> D-Fructose 1,6-bisphosphate. Reaction R01068 (LBPG_01726, LBPG_02521, LBPG_02539, LBPG_02618), as in step 4 of reaction sequence 3.
(6) D-Fructose 1,6-bisphosphate <=> D-Fructose 6-phosphate. D-Fructose 1,6-bisphosphate + H2O <=> D-Fructose 6-phosphate + Orthophosphate (R00762, EC 3.1.3.11). Catalysed by fructose-1,6-bisphosphatase III: LBPG_01962.
(7) D-Fructose 6-phosphate + D-Glyceraldehyde 3-phosphate <=> D-Erythrose 4-phosphate + D-Xylulose 5-phosphate. Reaction R01067. No gene is listed for this step.
(8) D-Erythrose 4-phosphate + Glycerone phosphate <=> Sedoheptulose 1,7-bisphosphate. Sedoheptulose 1,7-bisphosphate <=> Glycerone phosphate + D-Erythrose 4-phosphate (R01829, EC 4.1.2.13). Catalysed by fructose-bisphosphate aldolase, class II: LBPG_01726, LBPG_02521, LBPG_02539, LBPG_02618.
(9) From the product of step 7: D-Erythrose 4-phosphate + D-Fructose 6-phosphate <=> Sedoheptulose 7-phosphate + D-Glyceraldehyde 3-phosphate. Reaction R08575. No gene is listed for this step.
(10) From the product of step 8: Sedoheptulose 1,7-bisphosphate <=> Sedoheptulose 7-phosphate. Reaction R01845. No gene is listed for this step.
(11) Sedoheptulose 7-phosphate + D-Glyceraldehyde 3-phosphate <=> D-Ribose 5-phosphate + D-Xylulose 5-phosphate. Reaction R01641. No gene is listed for this step.
(12) D-Ribose 5-phosphate <=> D-Ribulose 5-phosphate. Reaction R01056 (LBPG_01266, LBPG_02239), as in step 5 of reaction sequence 5.
(13) From the product of step 11: D-Xylulose 5-phosphate <=> D-Ribulose 5-phosphate. Reaction R01529 (LBPG_00896), as in step 4 of reaction sequence 5.
(14) D-Ribulose 5-phosphate <=> D-Ribulose 1,5-bisphosphate. Reaction R01523. No gene is listed for this step.

[Reaction sequence 7 (genes listed for only part of it)]
(1) D-Gluconic acid <=> 2-Dehydro-3-deoxy-D-gluconate. Reaction R01538. No gene is listed for this step.
(2) 2-Dehydro-3-deoxy-D-gluconate <=> 2-Dehydro-3-deoxy-6-phospho-D-gluconate. ATP + 2-Dehydro-3-deoxy-D-gluconate <=> ADP + 2-Dehydro-3-deoxy-6-phospho-D-gluconate (R01541, EC 2.7.1.45). Catalysed by 2-dehydro-3-deoxygluconokinase: LBPG_01264.
(3) 2-Dehydro-3-deoxy-6-phospho-D-gluconate <=> D-Glyceraldehyde 3-phosphate + Pyruvate (R05605, EC 4.1.2.14). Catalysed by 2-dehydro-3-deoxyphosphogluconate aldolase / (4S)-4-hydroxy-2-oxoglutarate aldolase: LBPG_01230, LBPG_01263, LBPG_01306, LBPG_01594.
(4) D-Glyceraldehyde 3-phosphate <=> 3-Phospho-D-glyceroyl phosphate. Reaction R01061 (LBPG_00138), as in step 3 of reaction sequence 6.
(5) 3-Phospho-D-glyceroyl phosphate <=> 3-Phospho-D-glycerate. Reaction R01512 (LBPG_00139), as in step 2 of reaction sequence 6.

[Further reactions]
- Acetyl-CoA <=> Malonyl-CoA. ATP + Acetyl-CoA + HCO3- <=> ADP + Orthophosphate + Malonyl-CoA (R00742, EC 6.4.1.2). Catalysed by acetyl-CoA carboxylase, biotin carboxylase subunit: LBPG_02031; acetyl-CoA carboxylase carboxyl transferase subunit alpha: LBPG_02028; acetyl-CoA carboxylase carboxyl transferase subunit beta: LBPG_02030; acetyl-CoA carboxylase biotin carboxyl carrier protein: LBPG_02033.
- Propenoyl-CoA <=> Propanoyl-CoA. Propanoyl-CoA + NADP+ <=> Propenoyl-CoA + NADPH + H+ (R00919, EC 1.3.1.-). Catalysed by acrylyl-CoA reductase (NADPH): LBPG_02772.
- Fumarate <=> (S)-Malate. (S)-Malate <=> Fumarate + H2O (R01082, EC 4.2.1.2). Catalysed by fumarate hydratase, class II: LBPG_02321.
- Acetoacetyl-CoA <=> Acetyl-CoA. 2 Acetyl-CoA <=> CoA + Acetoacetyl-CoA (R00238, EC 2.3.1.9). Catalysed by acetyl-CoA C-acetyltransferase: LBPG_01061.
- Catechol <=> 2-Hydroxymuconate semialdehyde. Catechol + Oxygen <=> 2-Hydroxymuconate semialdehyde (R00816, EC 1.13.11.2). Catalysed by catechol 2,3-dioxygenase: LBPG_00667.
- 2-Hydroxymuconate <=> gamma-Oxalocrotonate (R03966, EC 5.3.2.6). Catalysed by 4-oxalocrotonate tautomerase: LBPG_00333.
- Acetaldehyde <=> Acetyl-CoA. Acetaldehyde + CoA + NAD+ <=> Acetyl-CoA + NADH + H+ (R00228, EC 1.2.1.10). Catalysed by acetaldehyde dehydrogenase / alcohol dehydrogenase: LBPG_02839.
- 4-Methylcatechol <=> 2-Hydroxy-5-methyl-cis,cis-muconic semialdehyde. 4-Methylcatechol + Oxygen <=> 2-Hydroxy-5-methyl-cis,cis-muconic semialdehyde (R05295, EC 1.13.11.2). Catalysed by catechol 2,3-dioxygenase: LBPG_00667.
- 2-Hydroxy-5-methyl-cis,cis-muconate <=> 2-Oxo-5-methyl-cis-muconate (R05389, EC 5.3.2.6). Catalysed by 4-oxalocrotonate tautomerase: LBPG_00333.
- Pyruvate <=> Phosphoenolpyruvate. ATP + Pyruvate + Orthophosphate <=> AMP + Phosphoenolpyruvate + Diphosphate (R00206, EC 2.7.9.1). Catalysed by pyruvate, orthophosphate dikinase: LBPG_02260.
- Pyruvate <=> Oxaloacetate. ATP + Pyruvate + HCO3- <=> ADP + Orthophosphate + Oxaloacetate (R00344, EC 6.4.1.1). Catalysed by pyruvate carboxylase: LBPG_00512.
- 2-Oxoglutarate <=> L-Glutamate. L-Glutamate + NADP+ + H2O <=> 2-Oxoglutarate + Ammonia + NADPH + H+ (R00248, EC 1.4.1.13, 1.4.1.4). Catalysed by glutamate dehydrogenase (NADP+): LBPG_02695; glutamate synthase (NADPH) large chain: LBPG_03102; glutamate synthase (NADPH) small chain: LBPG_03101.
- 5-Oxopentanoate <=> Glutarate. 5-Oxopentanoate + NAD+ + H2O <=> Glutarate + NADH + H+ (R02401, EC 1.2.1.20). Catalysed by succinate-semialdehyde dehydrogenase / glutarate-semialdehyde dehydrogenase: LBPG_02197.
- Glycine <=> L-Serine. 5,10-Methylenetetrahydrofolate + Glycine + H2O <=> Tetrahydrofolate + L-Serine (R00945, EC 2.1.2.1). Catalysed by glycine hydroxymethyltransferase: LBPG_00660.
- 2-Phospho-D-glycerate <=> Phosphoenolpyruvate. 2-Phospho-D-glycerate <=> Phosphoenolpyruvate + H2O (R00658, EC 4.2.1.11). Catalysed by enolase 1/2/3: LBPG_00141, LBPG_02356.
- Formate + Tetrahydrofolate <=> 10-Formyltetrahydrofolate. Tetrahydrofolate + Formate + ATP <=> ADP + Orthophosphate + 10-Formyltetrahydrofolate (R00943, EC 6.3.4.3). Catalysed by formate--tetrahydrofolate ligase: LBPG_00369.
- 10-Formyltetrahydrofolate <=> 5,10-Methenyltetrahydrofolate. 5,10-Methenyltetrahydrofolate + H2O <=> 10-Formyltetrahydrofolate + H+ (R01655, EC 3.5.4.9). Catalysed by methylenetetrahydrofolate dehydrogenase (NADP+) / methenyltetrahydrofolate cyclohydrolase: LBPG_00915.
- 5,10-Methenyltetrahydrofolate <=> 5,10-Methylenetetrahydrofolate. 5,10-Methylenetetrahydrofolate + NADP+ <=> 5,10-Methenyltetrahydrofolate + NADPH (R01220, EC 1.5.1.5). Catalysed by methylenetetrahydrofolate dehydrogenase (NADP+) / methenyltetrahydrofolate cyclohydrolase: LBPG_00915.
- 5,10-Methylenetetrahydrofolate <=> 5-Methyltetrahydrofolate. 5-Methyltetrahydrofolate + NAD+ <=> 5,10-Methylenetetrahydrofolate + NADH + H+ (R07168, EC 1.5.1.54). Catalysed by methylenetetrahydrofolate reductase (NADH): LBPG_02683.
- D-Galactonate <=> 2-Dehydro-3-deoxy-D-galactonate. D-Galactonate <=> 2-Dehydro-3-deoxy-D-galactonate + H2O (R03033, EC 4.2.1.6). Catalysed by galactonate dehydratase: LBPG_01226.
- L-Aspartate <=> 4-Phospho-L-aspartate. ATP + L-Aspartate <=> ADP + 4-Phospho-L-aspartate (R00480, EC 2.7.2.4). Catalysed by aspartate kinase: LBPG_01645, LBPG_02073.
- 4-Phospho-L-aspartate <=> L-Aspartate 4-semialdehyde. L-Aspartate 4-semialdehyde + Orthophosphate + NADP+ <=> 4-Phospho-L-aspartate + NADPH + H+ (R02291, EC 1.2.1.11). Catalysed by aspartate-semialdehyde dehydrogenase: LBPG_01647.
- 3-Oxopropanoate <=> Acetyl-CoA. 3-Oxopropanoate + CoA + NAD+ <=> Acetyl-CoA + CO2 + NADH + H+ (R00705, EC 1.2.1.18, 1.2.1.27). Catalysed by malonate-semialdehyde dehydrogenase (acetylating) / methylmalonate-semialdehyde dehydrogenase: LBPG_01787.
- 3-Oxopropanoate <=> Acetyl-CoA. 3-Oxopropanoate + CoA + NADP+ <=> Acetyl-CoA + CO2 + NADPH + H+ (R00706, EC 1.2.1.18). Catalysed by malonate-semialdehyde dehydrogenase (acetylating) / methylmalonate-semialdehyde dehydrogenase: LBPG_01787.
- Oxaloacetate <=> Phosphoenolpyruvate. ATP + Oxaloacetate <=> ADP + Phosphoenolpyruvate + CO2 (R00341, EC 4.1.1.49). Catalysed by phosphoenolpyruvate carboxykinase (ATP): LBPG_01091.
- 2-Oxo-2,3-dihydrofuran-5-acetate <=> 3-Oxoadipate. 2-Oxo-2,3-dihydrofuran-5-acetate + H2O <=> 3-Oxoadipate (R02991, EC 3.1.1.24). Catalysed by 3-oxoadipate enol-lactonase: LBPG_02526.
- Glycolaldehyde <=> Glycolate. Glycolaldehyde + NAD+ + H2O <=> Glycolate + NADH + H+ (R01333, EC 1.2.1.21). Catalysed by lactaldehyde dehydrogenase / glycolaldehyde dehydrogenase: LBPG_02336.
- Glycolate <=> Glyoxylate. Glycolate + Oxygen <=> Glyoxylate + Hydrogen peroxide (R00475, EC 1.1.3.15). Catalysed by glycolate dehydrogenase FAD-linked subunit: LBPG_02234.
- Glycolate <=> Glyoxylate. Glycolate + Acceptor <=> Glyoxylate + Reduced acceptor (R00476, EC 1.1.99.14). Catalysed by glycolate dehydrogenase FAD-linked subunit: LBPG_02234.
- Pyruvate <=> Phosphoenolpyruvate. ATP + Pyruvate <=> ADP + Phosphoenolpyruvate (R00200, EC 2.7.1.40). Catalysed by pyruvate kinase: LBPG_00471.
- Pyruvate <=> Acetyl-CoA. Pyruvate + CoA + NAD+ <=> Acetyl-CoA + CO2 + NADH + H+ (R00209, EC 1.2.1.104). Catalysed by pyruvate dehydrogenase E1 component subunit alpha: LBPG_00521; pyruvate dehydrogenase E1 component subunit beta: LBPG_00520; dihydrolipoyl dehydrogenase: LBPG_00383, LBPG_00518; pyruvate dehydrogenase E2 component (dihydrolipoyllysine-residue acetyltransferase): LBPG_00519.
- Pyruvate <=> Acetyl-CoA. Acetyl-CoA + Formate <=> CoA + Pyruvate (R00212, EC 2.3.1.54). Catalysed by formate C-acetyltransferase: LBPG_00419.
- Succinate semialdehyde <=> Succinate. Succinate semialdehyde + NAD+ + H2O <=> Succinate + NADH + H+ (R00713, EC 1.2.1.16). Catalysed by succinate-semialdehyde dehydrogenase / glutarate-semialdehyde dehydrogenase: LBPG_02197.
- Succinate semialdehyde <=> Succinate. Succinate semialdehyde + NADP+ + H2O <=> Succinate + NADPH + H+ (R00714, EC 1.2.1.16, 1.2.1.79). Catalysed by succinate-semialdehyde dehydrogenase / glutarate-semialdehyde dehydrogenase: LBPG_02197.
- L-Glutamate <=> L-Glutamine. 2 L-Glutamate + NADP+ <=> L-Glutamine + 2-Oxoglutarate + NADPH + H+ (R00114, EC 1.4.1.13). Catalysed by glutamate synthase (NADPH) large chain: LBPG_03102; glutamate synthase (NADPH) small chain: LBPG_03101.
- 2-Oxoglutarate <=> Succinyl-CoA. 2-Oxoglutarate + CoA + NAD+ <=> Succinyl-CoA + CO2 + NADH + H+ (R08549, EC 1.2.1.105). Catalysed by dihydrolipoyl dehydrogenase: LBPG_00383, LBPG_00518.
- D-Fructose 6-phosphate <=> D-Erythrose 4-phosphate. D-Fructose 6-phosphate + Orthophosphate <=> Acetyl phosphate + D-Erythrose 4-phosphate + H2O (R00761, EC 4.1.2.22). Catalysed by xylulose-5-phosphate/fructose-6-phosphate phosphoketolase: LBPG_01735.
- D-Ribose 5-phosphate <=> 5-Phospho-alpha-D-ribose 1-diphosphate. ATP + D-Ribose 5-phosphate <=> AMP + 5-Phospho-alpha-D-ribose 1-diphosphate (R01049, EC 2.7.6.1). Catalysed by ribose-phosphate pyrophosphokinase: LBPG_01146, LBPG_01506.
- Glutaconyl-1-CoA <=> Crotonoyl-CoA. Glutaconyl-1-CoA <=> Crotonoyl-CoA + CO2 (R03028, EC 1.3.8.6, 7.2.4.5). Catalysed by carboxybiotin decarboxylase: LBPG_01844; glutaconyl-CoA/methylmalonyl-CoA decarboxylase subunit gamma: LBPG_01845.
- L-Serine <=> O-Acetyl-L-serine. L-Serine + Acetyl-CoA <=> O-Acetyl-L-serine + CoA (R00586, EC 2.3.1.30). Catalysed by serine O-acetyltransferase: LBPG_02660.
- Hydrogen sulfide + O-Acetyl-L-serine <=> Acetate + L-Cysteine. O-Acetyl-L-serine + Hydrogen sulfide <=> L-Cysteine + Acetate (R00897, EC 2.5.1.47). Catalysed by cysteine synthase: LBPG_02661.
- L-Serine <=> 5,10-Methylenetetrahydromethanopterin. L-Serine + 5,6,7,8-Tetrahydromethanopterin <=> 5,10-Methylenetetrahydromethanopterin + Glycine + H2O (R09099, EC 2.1.2.1). Catalysed by glycine hydroxymethyltransferase: LBPG_00660.
- 2-Phospho-D-glycerate <=> 3-Phospho-D-glycerate (R01518, EC 5.4.2.11). Catalysed by 2,3-bisphosphoglycerate-dependent phosphoglycerate mutase: LBPG_02054, LBPG_02262.
- alpha-D-Glucose 6-phosphate <=> beta-D-Fructose 6-phosphate (R02740, EC 5.3.1.9). Catalysed by glucose-6-phosphate isomerase: LBPG_00691.
- 2,3-Dihydroxytoluene <=> 2-Hydroxy-6-keto-2,4-heptadienoate. 2,3-Dihydroxytoluene + Oxygen <=> 2-Hydroxy-6-keto-2,4-heptadienoate (R04089, EC 1.13.11.2). Catalysed by catechol 2,3-dioxygenase: LBPG_00667.
- D-Gluconic acid <=> 6-Phospho-D-gluconate. ATP + D-Gluconic acid <=> ADP + 6-Phospho-D-gluconate (R01737, EC 2.7.1.12). Catalysed by gluconokinase: LBPG_01798.
- 2-Dehydro-3-deoxy-D-gluconate <=> (4S)-4,6-Dihydroxy-2,5-dioxohexanoate. 2-Dehydro-3-deoxy-D-gluconate + NAD+ <=> (4S)-4,6-Dihydroxy-2,5-dioxohexanoate + NADH + H+ (R01542, EC 1.1.1.127). Catalysed by 2-dehydro-3-deoxy-D-gluconate 5-dehydrogenase: LBPG_01262.
- L-Aspartate 4-semialdehyde <=> (2S,4S)-4-Hydroxy-2,3,4,5-tetrahydrodipicolinate. L-Aspartate 4-semialdehyde + Pyruvate <=> (2S,4S)-4-Hydroxy-2,3,4,5-tetrahydrodipicolinate + H2O (R10147, EC 4.3.3.7). Catalysed by 4-hydroxy-tetrahydrodipicolinate synthase: LBPG_01305, LBPG_01641.
- Ammonia <=> L-Glutamine. ATP + L-Glutamate + Ammonia <=> ADP + Orthophosphate + L-Glutamine (R00253, EC 6.3.1.2). Catalysed by glutamine synthetase: LBPG_00927, LBPG_02624.
- Acrylic acid <=> Acrylamide. Acrylic acid + Ammonia <=> Acrylamide + H2O (R05551, EC 3.5.1.4). Catalysed by amidase: LBPG_02201.
- 3'-Phosphoadenylyl sulfate <=> Adenylyl sulfate. 3'-Phosphoadenylyl sulfate + H2O <=> Adenylyl sulfate + Orthophosphate (R00508, EC 3.1.3.7). Catalysed by bifunctional oligoribonuclease and PAP phosphatase NrnA: LBPG_01383, LBPG_02844.
- D-Glucose 1-phosphate <=> UDP-glucose. UTP + D-Glucose 1-phosphate <=> Diphosphate + UDP-glucose (R00289, EC 2.7.7.9). Catalysed by UTP--glucose-1-phosphate uridylyltransferase: LBPG_00717.
- (R)-Lactate <=> Pyruvate. (R)-Lactate + NAD+ <=> Pyruvate + NADH + H+ (R00704, EC 1.1.1.28). Catalysed by D-lactate dehydrogenase: LBPG_01692, LBPG_02077.
- Ethanol <=> Acetaldehyde. Ethanol + NAD+ <=> Acetaldehyde + NADH + H+ (R00754, EC 1.1.1.1). Catalysed by acetaldehyde dehydrogenase / alcohol dehydrogenase: LBPG_02839.
- D-Fructose 1-phosphate <=> Glycerone phosphate. D-Fructose 1-phosphate <=> Glycerone phosphate + D-Glyceraldehyde (R02568, EC 4.1.2.13). Catalysed by fructose-bisphosphate aldolase, class II: LBPG_01726, LBPG_02521, LBPG_02539, LBPG_02618.
- alpha-D-Glucose <=> beta-D-Glucose (R01602, EC 5.1.3.3). Catalysed by aldose 1-epimerase: LBPG_02734.
- beta-D-Glucose <=> D-Glucono-1,5-lactone. beta-D-Glucose + NAD+ <=> D-Glucono-1,5-lactone + NADH + H+ (R01520, EC 1.1.1.47). Catalysed by glucose 1-dehydrogenase: LBPG_02094.
- beta-D-Glucose <=> D-Glucono-1,5-lactone. beta-D-Glucose + NADP+ <=> D-Glucono-1,5-lactone + NADPH + H+ (R01521, EC 1.1.1.47). Catalysed by glucose 1-dehydrogenase: LBPG_02094.
- beta-D-Glucose <=> beta-D-Glucose 6-phosphate. ATP + beta-D-Glucose <=> ADP + beta-D-Glucose 6-phosphate (R01600, EC 2.7.1.2). Catalysed by glucokinase: LBPG_00934.
- alpha-D-Glucose <=> alpha-D-Glucose 6-phosphate. ATP + alpha-D-Glucose <=> ADP + alpha-D-Glucose 6-phosphate (R01786, EC 2.7.1.2). Catalysed by glucokinase: LBPG_00934.
- D-Glucose 1-phosphate <=> alpha-D-Glucose 6-phosphate (R00959, EC 5.4.2.2). Catalysed by phosphoglucomutase: LBPG_00120.
- Butanal <=> Butanoyl-CoA. Butanal + CoA + NAD+ <=> Butanoyl-CoA + NADH + H+ (R01172, EC 1.2.1.10). Catalysed by acetaldehyde dehydrogenase / alcohol dehydrogenase: LBPG_02839.
- myo-Inositol <=> 2,4,6/3,5-Pentahydroxycyclohexanone. myo-Inositol + NAD+ <=> 2,4,6/3,5-Pentahydroxycyclohexanone + NADH + H+ (R01183, EC 1.1.1.18). Catalysed by myo-inositol 2-dehydrogenase / D-chiro-inositol 1-dehydrogenase: LBPG_01791, LBPG_01792.
- 2,4,6/3,5-Pentahydroxycyclohexanone <=> 3D-3,5/4-Trihydroxycyclohexane-1,2-dione. 2,4,6/3,5-Pentahydroxycyclohexanone <=> 3D-3,5/4-Trihydroxycyclohexane-1,2-dione + H2O (R02782, EC 4.2.1.44). Catalysed by inosose dehydratase: LBPG_01793.
- 3D-3,5/4-Trihydroxycyclohexane-1,2-dione <=> 5-Deoxy-D-glucuronate. 3D-3,5/4-Trihydroxycyclohexane-1,2-dione + H2O <=> 5-Deoxy-D-glucuronate (R08603, EC 3.7.1.22). Catalysed by 3D-(3,5/4)-trihydroxycyclohexane-1,2-dione acylhydrolase (decyclizing): LBPG_01790.
- 5-Deoxy-D-glucuronate <=> 2-Deoxy-5-keto-D-gluconic acid (R08503, EC 5.3.1.30). Catalysed by 5-deoxy-glucuronate isomerase: LBPG_01788.
- 2-Deoxy-5-keto-D-gluconic acid <=> 2-Deoxy-5-keto-D-gluconic acid 6-phosphate. 2-Deoxy-5-keto-D-gluconic acid + ATP <=> 2-Deoxy-5-keto-D-gluconic acid 6-phosphate + ADP (R05661, EC 2.7.1.92). Catalysed by 5-dehydro-2-deoxygluconokinase: LBPG_01789.
- 2-Deoxy-5-keto-D-gluconic acid 6-phosphate <=> Glycerone phosphate. 2-Deoxy-5-keto-D-gluconic acid 6-phosphate <=> 3-Oxopropanoate + Glycerone phosphate (R05378, EC 4.1.2.29). Catalysed by 6-phospho-5-dehydro-2-deoxy-D-gluconate aldolase: LBPG_01354, LBPG_01794.
- Benzoyl phosphate <=> Benzoate. Benzoyl phosphate + H2O <=> Benzoate + Orthophosphate (R01421, EC 3.6.1.7). Catalysed by acylphosphatase: LBPG_00954.
- L-Homoserine <=> O-Phospho-L-homoserine. ATP + L-Homoserine <=> ADP + O-Phospho-L-homoserine (R01771, EC 2.7.1.39). Catalysed by homoserine kinase: LBPG_02070.
- O-Phospho-L-homoserine <=> L-Threonine. O-Phospho-L-homoserine + H2O <=> L-Threonine + Orthophosphate (R01466, EC 4.2.3.1). Catalysed by threonine synthase: LBPG_02071.
- L-Homoserine <=> L-Aspartate 4-semialdehyde. L-Homoserine + NAD+ <=> L-Aspartate 4-semialdehyde + NADH + H+ (R01773, EC 1.1.1.3). Catalysed by homoserine dehydrogenase: LBPG_02072.
- L-Homoserine <=> L-Aspartate 4-semialdehyde. L-Homoserine + NADP+ <=> L-Aspartate 4-semialdehyde + NADPH + H+ (R01775, EC 1.1.1.3). Catalysed by homoserine dehydrogenase: LBPG_02072.
- (S)-Lactaldehyde <=> (S)-Lactate. (S)-Lactaldehyde + NAD+ + H2O <=> (S)-Lactate + NADH + H+ (R01446, EC 1.2.1.22). Catalysed by lactaldehyde dehydrogenase / glycolaldehyde dehydrogenase: LBPG_02336.
- (S)-Lactate <=> Pyruvate. (S)-Lactate + NAD+ <=> Pyruvate + NADH + H+ (R00703, EC 1.1.1.27). Catalysed by L-lactate dehydrogenase: LBPG_01112, LBPG_01171, LBPG_02694.
- (S)-Lactate <=> (S)-Malate. (S)-Malate <=> (S)-Lactate + CO2 (R11074, EC 4.1.1.101). Catalysed by malolactic enzyme: LBPG_02805.
- N-Succinyl-LL-2,6-diaminoheptanedioate <=> LL-2,6-Diaminoheptanedioate. N-Succinyl-LL-2,6-diaminoheptanedioate + H2O <=> Succinate + LL-2,6-Diaminoheptanedioate (R02734, EC 3.5.1.18). Catalysed by succinyl-diaminopimelate desuccinylase: LBPG_00643, LBPG_01066.
- LL-2,6-Diaminoheptanedioate <=> meso-2,6-Diaminoheptanedioate (R02735, EC 5.1.1.7). Catalysed by diaminopimelate epimerase: LBPG_01646.
- meso-2,6-Diaminoheptanedioate <=> L-Lysine. meso-2,6-Diaminoheptanedioate <=> L-Lysine + CO2 (R00451, EC 4.1.1.20). Catalysed by diaminopimelate decarboxylase: LBPG_01644.
- L-Fuculose 1-phosphate <=> (S)-Lactaldehyde + Glycerone phosphate. L-Fuculose 1-phosphate <=> Glycerone phosphate + (S)-Lactaldehyde (R02262, EC 4.1.2.17). Catalysed by L-fuculose-phosphate aldolase: LBPG_01240.
- D-Fructose <=> D-Fructose 1-phosphate. Protein N(pi)-phospho-L-histidine + D-Fructose <=> Protein histidine + D-Fructose 1-phosphate (R03232, EC 2.7.1.202). Catalysed by fructose PTS system EIIA component: LBPG_01335, LBPG_03025; fructose PTS system EIIB component: LBPG_01334; fructose PTS system EIIBC or EIIC component: LBPG_00489, LBPG_01333, LBPG_03024.
- 2-Carboxy-2,5-dihydro-5-oxofuran-2-acetate <=> 2-Oxo-2,3-dihydrofuran-5-acetate. 2-Carboxy-2,5-dihydro-5-oxofuran-2-acetate <=> 2-Oxo-2,3-dihydrofuran-5-acetate + CO2 (R03470, EC 4.1.1.44). Catalysed by 4-carboxymuconolactone decarboxylase: LBPG_00602.
- 2,3,4,5-Tetrahydrodipicolinate <=> (2S,4S)-4-Hydroxy-2,3,4,5-tetrahydrodipicolinate. 2,3,4,5-Tetrahydrodipicolinate + NAD+ + H2O <=> (2S,4S)-4-Hydroxy-2,3,4,5-tetrahydrodipicolinate + NADH + H+ (R04198, EC 1.17.1.8). Catalysed by 4-hydroxy-tetrahydrodipicolinate reductase: LBPG_01640.
- 2,3,4,5-Tetrahydrodipicolinate <=> (2S,4S)-4-Hydroxy-2,3,4,5-tetrahydrodipicolinate. 2,3,4,5-Tetrahydrodipicolinate + NADP+ + H2O <=> (2S,4S)-4-Hydroxy-2,3,4,5-tetrahydrodipicolinate + NADPH + H+ (R04199, EC 1.17.1.8). Catalysed by 4-hydroxy-tetrahydrodipicolinate reductase: LBPG_01640.
- 3-Sulfocatechol <=> 2-Hydroxymuconate. 3-Sulfocatechol + Oxygen + H2O <=> 2-Hydroxymuconate + Sulfite (R07795, EC 1.13.11.2). Catalysed by catechol 2,3-dioxygenase: LBPG_00667.
- Chloroacetic acid <=> Glycolate. Chloroacetic acid + H2O <=> Glycolate + Hydrochloric acid (R05287, EC 3.8.1.2). Catalysed by 2-haloacid dehalogenase: LBPG_02875.
- trans-3-Chloro-2-propene-1-ol <=> trans-3-Chloroallyl aldehyde. trans-3-Chloro-2-propene-1-ol + NAD+ <=> trans-3-Chloroallyl aldehyde + NADH + H+ (R05233, EC 1.1.1.1). Catalysed by acetaldehyde dehydrogenase / alcohol dehydrogenase: LBPG_02839.
- cis-3-Chloro-2-propene-1-ol <=> cis-3-Chloroallyl aldehyde. cis-3-Chloro-2-propene-1-ol + NAD+ <=> cis-3-Chloroallyl aldehyde + NADH + H+ (R05234, EC 1.1.1.1). Catalysed by acetaldehyde dehydrogenase / alcohol dehydrogenase: LBPG_02839.
- 3-Vinylcatechol <=> 2-Hydroxy-6-oxoocta-2,4,7-trienoate. 3-Vinylcatechol + Oxygen <=> 2-Hydroxy-6-oxoocta-2,4,7-trienoate (R05404, EC 1.13.11.2). Catalysed by catechol 2,3-dioxygenase: LBPG_00667.
- 4-Chlorocatechol <=> 5-Chloro-2-hydroxymuconic semialdehyde. 4-Chlorocatechol + Oxygen <=> 5-Chloro-2-hydroxymuconic semialdehyde (R05406, EC 1.13.11.2). Catalysed by catechol 2,3-dioxygenase: LBPG_00667.
- 1-Hydroxymethylnaphthalene <=> 1-Naphthaldehyde. 1-Hydroxymethylnaphthalene + NAD+ <=> 1-Naphthaldehyde + NADH + H+ (R06917, EC 1.1.1.1). Catalysed by acetaldehyde dehydrogenase / alcohol dehydrogenase: LBPG_02839.
- (2-Naphthyl)methanol <=> 2-Naphthaldehyde. (2-Naphthyl)methanol + NAD+ <=> 2-Naphthaldehyde + NADH + H+ (R06927, EC 1.1.1.1). Catalysed by acetaldehyde dehydrogenase / alcohol dehydrogenase: LBPG_02839.
- 2-Phenylacetamide <=> Phenylacetic acid. 2-Phenylacetamide + H2O <=> Phenylacetic acid + Ammonia (R02540, EC 3.5.1.4). Catalysed by amidase: LBPG_02201.
- Benzamide <=> Benzoate. Benzamide + H2O <=> Benzoate + Ammonia (R05590, EC 3.5.1.4). Catalysed by amidase: LBPG_02201.
- 1D-chiro-Inositol <=> 1-Keto-D-chiro-inositol. 1D-chiro-Inositol + NAD+ <=> 1-Keto-D-chiro-inositol + NADH + H+ (R09951, EC 1.1.1.369). Catalysed by myo-inositol 2-dehydrogenase / D-chiro-inositol 1-dehydrogenase: LBPG_01791, LBPG_01792.
- 2-Amino-2-deoxy-D-gluconate <=> D-Glucosaminate-6-phosphate. 2-Amino-2-deoxy-D-gluconate + Protein N(pi)-phospho-L-histidine <=> D-Glucosaminate-6-phosphate + Protein histidine (R10407, EC 2.7.1.203). Catalysed by D-glucosaminate PTS system EIIB component: LBPG_01356.

[Other genes on the map]
- LBPG_01261: 4-deoxy-L-threo-5-hexosulose-uronate ketol-isomerase [K01815; EC 5.3.1.17]

Name of this pathway: Microbial metabolism in diverse environments - Lacticaseibacillus paracasei subsp. paracasei 8700:2
KEGG pathway lpi01120
Class: Pathway map

[Modules complete in this genome]
- Formaldehyde assimilation, ribulose monophosphate pathway (M00345)
- Pentose phosphate pathway, oxidative phase, glucose-6P => ribulose-5P (M00006)
- Ascorbate degradation, ascorbate => D-xylulose-5P (M00550)
- Phosphate acetyltransferase-acetate kinase pathway, acetyl-CoA => acetate (M00579)
- Pentose phosphate pathway, archaea, fructose-6P => ribose-5P (M00580)

[Related pathways]
- Glycolysis / Gluconeogenesis; Citrate cycle (TCA cycle); Pentose phosphate pathway; Fructose and mannose metabolism; Ascorbate and aldarate metabolism; Purine metabolism; Glycine, serine and threonine metabolism; Lysine biosynthesis; Lysine degradation; Tyrosine metabolism; Phenylalanine metabolism; Chlorocyclohexane and chlorobenzene degradation; Benzoate degradation; Inositol phosphate metabolism; Pyruvate metabolism; Xylene degradation; Chloroalkane and chloroalkene degradation; Naphthalene degradation; Aminobenzoate degradation; Glyoxylate and dicarboxylate metabolism; Styrene degradation; Methane metabolism; Vitamin B6 metabolism; Nicotinate and nicotinamide metabolism; Nitrogen metabolism; Sulfur metabolism
